# Cardiolipin Biosynthesis CL(i-12:0/13:0/15:0/i-19:0) (SMP0227919)

Organism: Homo sapiens
Category: Metabolite Pathway / Metabolic

## Description
Cardiolipin (CL) is an important component of the inner mitochondrial membrane where it constitutes about 20% of the total lipid composition. It is essential for the optimal function of numerous enzymes that are involved in mitochondrial energy metabolism (Wikipedia). Cardiolipin biosynthesis occurs mainly in the mitochondria, but there also exists an alternative synthesis route for CDP-diacylglycerol that takes place in the endoplasmic reticulum. This second route may supplement this pathway. All membrane-localized enzymes are coloured dark green in the image. First, dihydroxyacetone phosphate (or glycerone phosphate) from glycolysis is used by the cytosolic enzyme glycerol-3-phosphate dehydrogenase [NAD(+)] to synthesize sn-glycerol 3-phosphate. Second, the mitochondrial outer membrane enzyme glycerol-3-phosphate acyltransferase esterifies an acyl-group to the sn-1 position of sn-glycerol 3-phosphate to form 1-acyl-sn-glycerol 3-phosphate (lysophosphatidic acid or LPA). Third, the enzyme 1-acyl-sn-glycerol-3-phosphate acyltransferase converts LPA into phosphatidic acid (PA or 1,2-diacyl-sn-glycerol 3-phosphate) by esterifying an acyl-group to the sn-2 position of the glycerol backbone. PA is then transferred to the inner mitochondrial membrane to continue cardiolipin synthesis. Fourth, magnesium-dependent phosphatidate cytidylyltransferase catalyzes the conversion of PA into CDP-diacylglycerol. Fifth, CDP-diacylglycerol--glycerol-3-phosphate 3-phosphatidyltransferase synthesizes phosphatidylglycerophosphate (PGP). Sixth, phosphatidylglycerophosphatase and protein-tyrosine phosphatase dephosphorylates PGP to form phosphatidylglycerol (PG). Last, cardiolipin synthase catalyzes the synthesis of cardiolipin by transferring a phosphatidyl group from a second CDP-diacylglycerol to PG. It requires a divalent metal cation cofactor.

## References
PMID 16678169, PMID 21173190, PMID 22409430, PMID 16460752, PMID 24549054, PMID 7772607, PMID 14702039, PMID 17974005